One subsystem of 573.0 (lanl/friendlyNets), a genome-scale metabolic model of Klebsiella pneumoniae: 8 reactions and 14 genes.
The model file names no subsystems; reactions are grouped by the subsystem or pathway that their identifiers have in BiGG, VMH, KEGG or MetaCyc, so a group may be only a fragment of its pathway.

1. gamma-L-Glutamyl-L-cysteine:glycine ligase (ADP-forming), EC 6.3.2.3
   ATP + Glycine + gamma-Glutamylcysteine -> ADP + Phosphate + GSH + H+  (cytosol)
   Genes: WP_002916600.1

2. gamma-L-Glutamyl-L-cysteinyl-glycine:spermidine amidase, EC 3.5.1.-, 3.5.1.78
   Glutathionylspermidine + H2O <-> GSH + Spermidine  (cytosol)
   Genes: WP_002916740.1

3. Glutathione:hydrogen-peroxide oxidoreductase, EC 1.11.1.9
   H2O2 + 2 GSH -> Oxidized glutathione + 2 H2O  (cytosol)
   Genes: WP_002901230.1 or WP_004180371.1

4. glutathione:NADP+ oxidoreductase, EC 1.6.4.2, 1.8.1.7
   NADP + 2 GSH <-> NADPH + H+ + Oxidized glutathione  (cytosol)
   Genes: WP_002921271.1

5. glutathione gamma-glutamylaminopeptidase, EC 2.3.2.2, 3.4.19.13
   H2O + GSH <-> L-Glutamate + Cys-Gly  (cytosol)
   Genes: WP_004199943.1 or WP_004151413.1

6. L-Glutamate:L-cysteine gamma-ligase (ADP-forming), EC 6.3.2.2
   L-Glutamate + L-Cysteine + ATP -> ADP + Phosphate + H+ + gamma-Glutamylcysteine  (cytosol)
   Genes: WP_002914353.1

7. L-cysteinylglycine dipeptidase, EC 3.4.11.1, 3.4.11.2, 3.4.11.23
   H2O + Cys-Gly <-> Glycine + L-Cysteine  (cytosol)
   Genes: WP_002886954.1 or WP_004151709.1 or WP_004151709.1 or WP_002913953.1 or WP_002898220.1 or WP_002904806.1 or WP_002889297.1

8. gamma-L-Glutamyl-L-cysteinyl-glycine:spermidine ligase (ADP-forming), EC 6.3.1.8, 6.3.1.9
   ATP + GSH + Spermidine -> ADP + Phosphate + H+ + Glutathionylspermidine  (cytosol)
   Genes: WP_002916740.1

Subsystem: Glutathione metabolism